One subsystem of SRR9220105.asm1 (Gibbons-Lab/2021_microbiome_course_data), a genome-scale metabolic model of an organism or community that the file does not name: 3 reactions and 5 genes.
The model file names no subsystems; reactions are grouped by the subsystem or pathway that their identifiers have in BiGG, VMH, KEGG or MetaCyc, so a group may be only a fragment of its pathway.

1. Cellulose synthase  UDP forming
   H2O [cytosol] + 4 UDPglucose [cytosol] → Cellulose (n=4 repeating units) [periplasm] + 4 H+ [cytosol] + 4 UDP [cytosol]
   Genes: k141_4_14 and k141_4_16 and k141_4_17

2. Endo 1 4 D glucanase cellolose
   Cellulose (n=4 repeating units) + H2O → 2 Cellobiose  (periplasm)
   Genes: k141_4_15

3. Beta glucosidase  periplasmic
   Cellobiose + H2O → 2 D-Glucose  (periplasm)
   Genes: k141_5_180

Subsystem: Cell Envelope Biosynthesis, Cellulose Metabolism